One subsystem of SB2B_base (Unsaif/metabolic_modelling_advancements), a genome-scale metabolic model of an organism or community that the file does not name: 14 reactions and 15 genes.
The model file names no subsystems; reactions are grouped by the subsystem or pathway that their identifiers have in BiGG, VMH, KEGG or MetaCyc, so a group may be only a fragment of its pathway.

- 2-Amino-4-hydroxy-6-(erythro-1,2,3-trihydroxypropyl)dihydropteridine triphosphate + 3 H2O -> Dihydroneopterin + 2 H+ + 3 Phosphate in the cytosol. Alkaline phosphatase  Dihydroneopterin (EC 3.1.3.1), encoded by WP_011758622.1 or WP_011758691.1.
- Glycolaldehyde + H2O + Nicotinamide adenine dinucleotide -> Glycolate + 2 H+ + Nicotinamide adenine dinucleotide - reduced in the cytosol. Glycolaldehyde dehydrogenase (EC 1.2.1.21), encoded by WP_011759644.1.
- 7,8-Dihydrofolate + Nicotinamide adenine dinucleotide phosphate <-> Nicotinamide adenine dinucleotide phosphate - reduced + Folate in the cytosol. Dihydrofolate reductase, encoded by WP_011760932.1.
- Nicotinamide adenine dinucleotide phosphate - reduced + Folate -> 7,8-Dihydrofolate + Nicotinamide adenine dinucleotide phosphate in the cytosol. Folate reductase (EC 1.5.1.3), encoded by WP_011760932.1.
- 5-Formyltetrahydrofolate + H+ -> H2O + 5,10-Methenyltetrahydrofolate in the cytosol. Aminomethyltransferase (EC 2.1.2.10), encoded by WP_011760834.1.
- H2O + 5,10-Methenyltetrahydrofolate <-> 10-Formyltetrahydrofolate + H+ in the cytosol. Methenyltetrahydrofolate cyclohydrolase (EC 3.5.4.9), encoded by WP_011759338.1 or WP_011761253.1.
- 10-Formyltetrahydrofolate + H2O -> Formate + H+ + 5,6,7,8-Tetrahydrofolate in the cytosol. Formyltetrahydrofolate deformylase (EC 3.5.1.10), encoded by WP_011759250.1.
- ATP + Formate + 5,6,7,8-Tetrahydrofolate -> 10-Formyltetrahydrofolate + ADP + Phosphate in the cytosol. Formate-tetrahydrofolate ligase (EC 6.3.4.3), encoded by WP_011761253.1.
- Glycine + Nicotinamide adenine dinucleotide + 5,6,7,8-Tetrahydrofolate -> CO2 + 5,10-Methylenetetrahydrofolate + Nicotinamide adenine dinucleotide - reduced + Ammonium in the cytosol. Glycine Cleavage System (EC 2.1.2.10), encoded by WP_011758498.1 and WP_011760827.1 and WP_011760828.1 and WP_011760829.1.
- 5,10-Methylenetetrahydrofolate + Nicotinamide adenine dinucleotide phosphate <-> 5,10-Methenyltetrahydrofolate + Nicotinamide adenine dinucleotide phosphate - reduced in the cytosol. Methylenetetrahydrofolate dehydrogenase (NADP) (EC 1.5.1.5), encoded by WP_011759338.1 or WP_011761253.1.
- H2O + 5,10-Methenyltetrahydrofolate -> 5-Formyltetrahydrofolate + H+ in the cytosol. Tetrahydrofolate aminomethyltransferase (EC 2.1.2.10), encoded by WP_011759130.1.
- 2 H+ + 5,10-Methylenetetrahydrofolate + Nicotinamide adenine dinucleotide - reduced -> 5-Methyltetrahydrofolate + Nicotinamide adenine dinucleotide in the cytosol. 5,10-methylenetetrahydrofolate reductase (NADH) (EC 1.5.1.20), encoded by WP_011761276.1.
- H+ + 5,10-Methylenetetrahydrofolate + Nicotinamide adenine dinucleotide - reduced -> 5-Methyltetrahydrofolate + Nicotinamide adenine dinucleotide in the cytosol. 5,10-methylenetetrahydrofolate reductase (NADH) (EC 1.5.1.20), encoded by WP_011761276.1.
- 2 H+ + 5,10-Methylenetetrahydrofolate + Nicotinamide adenine dinucleotide phosphate - reduced -> 5-Methyltetrahydrofolate + Nicotinamide adenine dinucleotide phosphate in the cytosol. 5 10 methylenetetrahydrofolatereductase  NADPH (EC 1.5.1.20), encoded by WP_011758537.1.

Genes: WP_011758622.1, WP_011758691.1, WP_011760932.1, WP_011760834.1, WP_011759250.1, WP_011761253.1, WP_011759644.1, WP_011758498.1, WP_011760827.1, WP_011760828.1, WP_011760829.1, WP_011759338.1, WP_011761276.1, WP_011758537.1, WP_011759130.1

Subsystem: Folate Metabolism